Cardiolipin Biosynthesis CL(i-12:0/a-13:0/18:2(9Z,11Z)/i-14:0)[rac] (SMP0356491)

Organism: Homo sapiens
Category: Metabolite Pathway / Metabolic

Reactions among these elements:
1. Dihydroxyacetone phosphate + NADH => Glycerol 3-phosphate + NAD; enzyme: Glycerol-3-phosphate dehydrogenase [NAD(+)], cytoplasmic (GPD1)
2. Isododecanoyl-CoA + Glycerol 3-phosphate => Coenzyme A + LysoPA(i-12:0/0:0); enzyme: Glycerol-3-phosphate acyltransferase (GPAM)
3. LysoPA(i-12:0/0:0) + Anteisotridecanoyl-CoA => PA(i-12:0/a-13:0) + Coenzyme A; enzyme: 1-Acyl-sn-glycerol-3-phosphate acyltransferase epsilon (AGPAT5)
4. Cytidine triphosphate + PA(i-12:0/a-13:0) => Pyrophosphate + CDP-DG(i-12:0/a-13:0); enzyme: Phosphatidate cytidylyltransferase 2 (CDS2)
5. CDP-DG(i-12:0/a-13:0) + Glycerol 3-phosphate => PGP(i-12:0/a-13:0) + Cytidine monophosphate; enzyme: CDP-diacylglycerol--glycerol-3-phosphate 3-phosphatidyltransferase, mitochondrial (PGS1)

Proteins:
Glycerol-3-phosphate dehydrogenase [NAD(+)], cytoplasmic (GPD1, P21695); 1-Acyl-sn-glycerol-3-phosphate acyltransferase epsilon (AGPAT5, Q9NUQ2); Phosphatidate cytidylyltransferase 2 (CDS2, O95674); CDP-diacylglycerol--glycerol-3-phosphate 3-phosphatidyltransferase, mitochondrial (PGS1, Q32NB8); Phosphatidylglycerophosphatase and protein-tyrosine phosphatase 1 (PTPMT1, Q8WUK0); Cardiolipin synthase (CRLS1, Q9UJA2); Glycerol-3-phosphate acyltransferase

Genes in the diagram:
GPAM

Metabolites:
Anteisotridecanoyl-CoA; CDP-DG(18:2(9Z,11Z)/i-14:0); CDP-DG(i-12:0/a-13:0); Coenzyme A; Cytidine monophosphate; Cytidine triphosphate; Dihydroxyacetone phosphate; Glycerol 3-phosphate; Hydrogen Ion; Isododecanoyl-CoA; LysoPA(i-12:0/0:0); NAD; NADH; PA(i-12:0/a-13:0); PG(16:0/16:0); PGP(i-12:0/a-13:0); Phosphate; Pyrophosphate; Water

Summary:
Cardiolipin (CL) is an important component of the inner mitochondrial membrane where it constitutes about 20% of the total lipid composition. It is essential for the optimal function of numerous enzymes that are involved in mitochondrial energy metabolism (Wikipedia). Cardiolipin biosynthesis occurs mainly in the mitochondria, but there also exists an alternative synthesis route for CDP-diacylglycerol that takes place in the endoplasmic reticulum. This second route may supplement this pathway. All membrane-localized enzymes are coloured dark green in the image. First, dihydroxyacetone phosphate (or glycerone phosphate) from glycolysis is used by the cytosolic enzyme glycerol-3-phosphate dehydrogenase [NAD(+)] to synthesize sn-glycerol 3-phosphate. Second, the mitochondrial outer membrane enzyme glycerol-3-phosphate acyltransferase esterifies an acyl-group to the sn-1 position of sn-glycerol 3-phosphate to form 1-acyl-sn-glycerol 3-phosphate (lysophosphatidic acid or LPA). Third, the enzyme 1-acyl-sn-glycerol-3-phosphate acyltransferase converts LPA into phosphatidic acid (PA or 1,2-diacyl-sn-glycerol 3-phosphate) by esterifying an acyl-group to the sn-2 position of the glycerol backbone. PA is then transferred to the inner mitochondrial membrane to continue cardiolipin synthesis. Fourth, magnesium-dependent phosphatidate cytidylyltransferase catalyzes the conversion of PA into CDP-diacylglycerol. Fifth, CDP-diacylglycerol--glycerol-3-phosphate 3-phosphatidyltransferase synthesizes phosphatidylglycerophosphate (PGP). Sixth, phosphatidylglycerophosphatase and protein-tyrosine phosphatase dephosphorylates PGP to form phosphatidylglycerol (PG). Last, cardiolipin synthase catalyzes the synthesis of cardiolipin by transferring a phosphatidyl group from a second CDP-diacylglycerol to PG. It requires a divalent metal cation cofactor.

References:
PMID 16678169, PMID 21173190, PMID 22409430, PMID 18238778, PMID 16460752, PMID 24549054, PMID 7772607, PMID 14702039, PMID 17974005